One subsystem of SRR9221904.asm1 (Gibbons-Lab/2021_microbiome_course_data), a genome-scale metabolic model of an organism or community that the file does not name: 49 reactions and 61 genes.
The model file names no subsystems; reactions are grouped by the subsystem or pathway that their identifiers have in BiGG, VMH, KEGG or MetaCyc, so a group may be only a fragment of its pathway.

1. Calcium (Ca+2) transport out via proton antiport (periplasm)
   Calcium [cytosol] + H+ [periplasm] -> Calcium [periplasm] + H+ [cytosol]
   Genes: k79_97_9
   MetaNetX MNXR96437

2. Calcium / sodium antiporter (1:1)
   Calcium [cytosol] + Sodium [periplasm] <-> Calcium [periplasm] + Sodium [cytosol]
   Genes: k79_42_3
   Rhea 29255, 29256; MetaNetX MNXR96460

3. Copper (Cu+2) ABC transporter (periplasm), EC 3.6.3.4
   ATP [cytosol] + Copper [cytosol] + H2O [cytosol] -> ADP [cytosol] + Copper [periplasm] + H+ [cytosol] + Phosphate [cytosol]
   Genes: k79_75_19 or k79_75_3
   Rhea 10376, 10377; MetaNetX MNXR96950

4. Iron (II) transport via ABC system (periplasm)
   ATP [cytosol] + Fe2+ [periplasm] + H2O [cytosol] -> ADP [cytosol] + Fe2+ [cytosol] + H+ [cytosol] + Phosphate [cytosol]
   Genes: k79_101_157 or k79_2_1 or k79_30_81
   MetaNetX MNXR99504

5. Iron transport from ferric-dicitrate via ABC system (periplasm)
   ATP [cytosol] + Fe(III)dicitrate [periplasm] + H2O [cytosol] -> ADP [cytosol] + 2 Citrate [cytosol] + Iron (Fe3+) [cytosol] + H+ [cytosol] + Phosphate [cytosol]
   Genes: k79_37_91 or (k79_37_64 and k79_37_65) or (k79_39_10 and k79_39_11) or (k79_39_11 and k79_39_9) or (k79_37_26 and k79_37_27 and k79_37_89)
   MetaNetX MNXR99508

6. Fe-enterobactin transport via ABC system (periplasm), EC 3.6.3.34
   ATP [cytosol] + Fe-enterobactin [periplasm] + H2O [cytosol] -> ADP [cytosol] + Fe-enterobactin [cytosol] + H+ [cytosol] + Phosphate [cytosol]
   Genes: (k79_37_89 and k79_37_90 and k79_37_91) or (k79_37_26 and k79_37_88 and k79_37_89 and k79_37_91) or (k79_37_88 and k79_37_89 and k79_37_90 and k79_37_91)
   MetaNetX MNXR99546

7. Fe-enterobactin reduction (Fe(III)-unloading)
   2 Fe-enterobactin + Reduced riboflavin -> 2 Enterochelin + 2 Fe2+ + 2 H+ + Riboflavin C17H20N4O6  (cytosol)
   MetaNetX MNXR99545

8. Enterochelin transport (secretion periplasm)
   Enterochelin [periplasm] + H+ [periplasm] -> Enterochelin [extracellular space] + H+ [cytosol]
   MetaNetX MNXR99548

9. Ferroxidase, EC 1.16.3.1
   4 Fe2+ + 4 H+ + O2 -> 4 Iron (Fe3+) + 2 H2O  (periplasm)
   Rhea 11148, 11149; KEGG R00078; MetaNetX MNXR99561

10. Iron (III) transport via ABC system (periplasm to cytoplasm), EC 3.6.3.30
   ATP [cytosol] + Iron (Fe3+) [periplasm] + H2O [cytosol] -> ADP [cytosol] + Iron (Fe3+) [cytosol] + H+ [cytosol] + Phosphate [cytosol]
   Genes: k79_101_157 or k79_6_24 or (k79_101_157 and k79_13_40)
   Rhea 12332, 12333; MetaNetX MNXR99525

11. Hydrogen sulfide oxidation
   Hydrogen sulfide + 2 O2 -> 2 H+ + Sulfate  (cytosol)
   Genes: none (spontaneous)
   MetaNetX MNXR100493

12. Mercury (Hg+2) ABC transporter (periplasm)
   ATP [cytosol] + H2O [cytosol] + Mercury charged 2 [cytosol] -> ADP [cytosol] + H+ [cytosol] + Mercury charged 2 [periplasm] + Phosphate [cytosol]
   Genes: k79_75_19
   MetaNetX MNXR100623

13. Magnesium (+2) transport in via diffusion
   Magnesium [periplasm] -> Magnesium [cytosol]
   Genes: k79_101_112
   Rhea 29827, 29828; MetaNetX MNXR101507

14. Magnesium (Mg+2) ABC transporter (ubtake, periplasm), EC 3.6.3.2
   ATP [cytosol] + H2O [cytosol] + Magnesium [periplasm] -> ADP [cytosol] + H+ [cytosol] + Magnesium [cytosol] + Phosphate [cytosol]
   Genes: k79_28_9 or (k79_101_112 and k79_37_70)
   Rhea 10260, 10261; MetaNetX MNXR101505

15. Sodium transport out via proton antiport (cytoplasm to periplasm)
   H+ [periplasm] + Sodium [cytosol] -> H+ [cytosol] + Sodium [periplasm]
   Genes: k79_11_33 or k79_13_29 or k79_49_39
   Rhea 29419, 29420; MetaNetX MNXR101803

16. Ammonia reversible transport (periplasm)
   Ammonium [periplasm] <-> Ammonium [cytosol]
   Genes: k79_107_26 (can also be spontaneous)
   Rhea 28747, 28748; MetaNetX MNXR101950

17. O2 transport via diffusion (periplasm)
   O2 [periplasm] <-> O2 [cytosol]
   Genes: none (spontaneous)
   MetaNetX MNXR102090

18. Phosphate export via facillated diffusion (periplasm)
   Phosphate [cytosol] -> Phosphate [periplasm]
   Genes: k79_40_33

19. Phosphate transport via ABC system (uptake, periplasm), EC 3.6.3.27
   ATP [cytosol] + H2O [cytosol] + Phosphate [periplasm] -> ADP [cytosol] + H+ [cytosol] + 2 Phosphate [cytosol]
   Genes: (k79_2_13 and k79_2_14) or (k79_2_12 and k79_2_13 and k79_2_14) or (k79_2_11 and k79_2_12 and k79_2_13 and k79_2_14)
   Rhea 24440, 24441; MetaNetX MNXR102870

20. Salmochelin S4 Fe III transport via ABC system periplasm
   ATP [cytosol] + H2O [cytosol] + Salmochelin-S4-Fe-III [periplasm] -> ADP [cytosol] + H+ [cytosol] + Phosphate [cytosol] + Salmochelin-S4-Fe-III [cytosol]
   Genes: (k79_37_26 and k79_37_88 and k79_37_89 and k79_37_91) or (k79_37_88 and k79_37_89 and k79_37_90 and k79_37_91)
   MetaNetX MNXR104256

21. Salmochelin S4 Fe III reduction Fe III unloading
   Reduced riboflavin + 2 Salmochelin-S4-Fe-III -> 2 Fe2+ + 4 H+ + Riboflavin C17H20N4O6 + 2 Salmochelin-S4  (cytosol)
   MetaNetX MNXR104255

22. Salmochelin S4 transport secretion periplasm
   H+ [periplasm] + Salmochelin-S4 [periplasm] -> H+ [cytosol] + Salmochelin-S4 [extracellular space]
   MetaNetX MNXR104261

23. Selenite transport via diffusion, cytosol
   Selenite [extracellular space] <-> Selenite [cytosol]
   Rhea 34891, 34892; MetaNetX MNXR104325

24. Selenatenate transport via ABC system (periplasm)
   ATP [cytosol] + H2O [cytosol] + Selenate [periplasm] -> ADP [cytosol] + H+ [cytosol] + Phosphate [cytosol] + Selenate [cytosol]
   Genes: k79_42_58 or (k79_21_45 and k79_40_32) or (k79_21_45 and k79_42_58) or (k79_25_48 and k79_85_20)

25. SELt
   Selenate [extracellular space] <-> Selenate [cytosol]

26. Selenate transport via proton symport (periplasm)
   2 H+ [periplasm] + Selenate [periplasm] -> 2 H+ [cytosol] + Selenate [cytosol]
   Genes: k79_21_45 and k79_40_32
   MetaNetX MNXR104328

27. Selenite ABC transporter (periplasm)
   ATP [cytosol] + H2O [cytosol] + Selenite [periplasm] -> ADP [cytosol] + H+ [cytosol] + Phosphate [cytosol] + Selenite [cytosol]
   Genes: k79_21_45 and k79_40_32

28. Selenite transport via proton symport (periplasm)
   H+ [periplasm] + Selenite [periplasm] -> H+ [cytosol] + Selenite [cytosol]
   Genes: k79_21_45 and k79_40_32
   MetaNetX MNXR104445

29. Sulfate transport in via proton symport (periplasm to cytoplasm)
   H+ [periplasm] + Sulfate [periplasm] -> H+ [cytosol] + Sulfate [cytosol]
   Genes: k79_78_54
   Rhea 28574, 28575; MetaNetX MNXR104466

30. Sulfate transport via ABC system (periplasm), EC 3.6.3.25
   ATP [cytosol] + H2O [cytosol] + Sulfate [periplasm] -> ADP [cytosol] + H+ [cytosol] + Phosphate [cytosol] + Sulfate [cytosol]
   Genes: k79_21_45 or k79_72_65 or (k79_21_45 and k79_40_32) or (k79_21_45 and k79_42_58) or (k79_21_45 and k79_6_23) or (k79_21_45 and k79_98_43)
   Rhea 10192, 10193; MetaNetX MNXR104655

31. Thiosulfate transport via ABC system (periplasm), EC 3.6.3.25
   ATP [cytosol] + H2O [cytosol] + Thiosulfate [periplasm] -> ADP [cytosol] + H+ [cytosol] + Phosphate [cytosol] + Thiosulfate [cytosol]
   Genes: k79_72_65 or (k79_21_45 and k79_40_32) or (k79_21_45 and k79_42_58) or (k79_21_45 and k79_6_23)
   Rhea 29871, 29872; MetaNetX MNXR104964

32. Cadmium (Cd+2) ABC transporter (periplasm), EC 3.6.3.3, 3.6.3.46
   ATP [cytosol] + Cadmium [cytosol] + H2O [cytosol] -> ADP [cytosol] + Cadmium [periplasm] + H+ [cytosol] + Phosphate [cytosol]
   Genes: k79_75_19
   Rhea 12132, 12133; MetaNetX MNXR96495

33. Cadmium (+2) transport in via permease (no H+)
   Cadmium [periplasm] -> Cadmium [cytosol]
   Rhea 28707, 28708; MetaNetX MNXR96499

34. Cadmium (Cd+2) transport out via proton antiport (periplasm)
   Cadmium [cytosol] + H+ [periplasm] -> Cadmium [periplasm] + H+ [cytosol]
   Genes: k79_21_79
   Rhea 28739, 28740; MetaNetX MNXR96497

35. Chloride transport out via proton antiport (2:1) (periplasm)
   2 Chloride [cytosol] + H+ [periplasm] -> 2 Chloride [periplasm] + H+ [cytosol]
   Genes: k79_79_59
   Rhea 29567, 29568; MetaNetX MNXR96796

36. Chloride ion transport in via diffusion (periplasm)
   Chloride [periplasm] -> Chloride [cytosol]

37. Cobalt (Co+2) ABC transporter (periplasm)
   ATP [cytosol] + Co2+ [cytosol] + H2O [cytosol] -> ADP [cytosol] + Co2+ [periplasm] + H+ [cytosol] + Phosphate [cytosol]
   Genes: k79_75_19 or (k79_51_4 and k79_51_6)
   Rhea 32779, 32780; MetaNetX MNXR96819

38. Cobalt II transport via ABC system periplasm I
   ATP [cytosol] + Co2+ [periplasm] + H2O [cytosol] -> ADP [cytosol] + Co2+ [cytosol] + H+ [cytosol] + Phosphate [cytosol]
   Genes: k79_51_5 or (k79_51_4 and k79_51_6)
   Rhea 32779, 32780; MetaNetX MNXR96862

39. Cobalt (Co+2) transport out via proton antiport (periplasm)
   Co2+ [cytosol] + H+ [periplasm] -> Co2+ [periplasm] + H+ [cytosol]
   Genes: k79_21_79
   MetaNetX MNXR96820

40. Potassium transport in via proton symport (periplasm)
   H+ [periplasm] + Potassium [periplasm] -> H+ [cytosol] + Potassium [cytosol]
   Genes: k79_28_56 or k79_65_23
   Rhea 28490, 28491; MetaNetX MNXR100951

41. Potassium transport out via proton antiport (periplasm)
   H+ [periplasm] + Potassium [cytosol] -> H+ [cytosol] + Potassium [periplasm]
   Genes: k79_11_33 or k79_97_32
   Rhea 29467, 29468; MetaNetX MNXR100939

42. Manganese (Mn+2) transport out via proton antiport (periplasm)
   H+ [periplasm] + Manganese [cytosol] -> H+ [cytosol] + Manganese [periplasm]
   Genes: k79_21_79
   MetaNetX MNXR101669

43. Manganese Mn2 transport via ABC system periplasm, EC 3.6.3.35
   ATP [cytosol] + H2O [cytosol] + Manganese [periplasm] -> ADP [cytosol] + H+ [cytosol] + Manganese [cytosol] + Phosphate [cytosol]
   Genes: k79_101_157 or k79_21_61 or k79_28_47 or (k79_101_157 and k79_28_43) or (k79_28_43 and k79_97_51) or (k79_28_46 and k79_28_47 and k79_28_48)
   Rhea 17365, 17366; MetaNetX MNXR101680

44. Nickle (Ni+2) ABC transporter (periplasm), EC 3.6.3.24
   ATP [cytosol] + H2O [cytosol] + Nickel [cytosol] -> ADP [cytosol] + H+ [cytosol] + Nickel [periplasm] + Phosphate [cytosol]
   Genes: k79_75_19
   Rhea 15557, 15558; MetaNetX MNXR101955

45. Nickel transport via ABC system (uptake, periplasm), EC 3.6.3.24
   ATP [cytosol] + H2O [cytosol] + Nickel [periplasm] -> ADP [cytosol] + H+ [cytosol] + Nickel [cytosol] + Phosphate [cytosol]
   Genes: k79_51_5 or k79_79_12 or (k79_51_4 and k79_51_6) or (k79_72_20 and k79_72_21) or (k79_72_20 and k79_79_14) or (k79_72_21 and k79_72_22) or (k79_72_21 and k79_72_22 and k79_72_94)
   Rhea 15557, 15558; MetaNetX MNXR101959

46. Nickle (Ni+2) transport out via proton antiport (periplasm)
   H+ [periplasm] + Nickel [cytosol] -> H+ [cytosol] + Nickel [periplasm]
   Genes: k79_21_79
   MetaNetX MNXR101956

47. Zinc (Zn+2) ABC transporter, efflux (periplasm), EC 3.6.3.5
   ATP [cytosol] + H2O [cytosol] + Zinc [cytosol] -> ADP [cytosol] + H+ [cytosol] + Phosphate [cytosol] + Zinc [periplasm]
   Genes: k79_75_19
   Rhea 20621, 20622; MetaNetX MNXR105277

48. Zinc (Zn+2) transport via ABC system (periplasm), EC 3.6.3.5
   ATP [cytosol] + H2O [cytosol] + Zinc [periplasm] -> ADP [cytosol] + H+ [cytosol] + Phosphate [cytosol] + Zinc [cytosol]
   Genes: k79_21_61 or k79_28_46 or (k79_21_61 and k79_28_46) or (k79_28_46 and k79_28_47) or (k79_28_48 and k79_72_94) or (k79_28_46 and k79_28_47 and k79_28_48)
   Rhea 29795, 29796; MetaNetX MNXR105281

49. Zinc (Zn+2) transport out via proton antiport (periplasm)
   H+ [periplasm] + Zinc [cytosol] -> H+ [cytosol] + Zinc [periplasm]
   Genes: k79_21_79
   Rhea 28839, 28840; MetaNetX MNXR105278

Genes: k79_97_9, k79_42_3, k79_75_19, k79_21_79, k79_79_59, k79_51_4, k79_51_6, k79_75_3, k79_51_5, k79_101_157, k79_2_1, k79_30_81, k79_37_91, k79_37_64, k79_37_65, k79_39_10, k79_39_11, k79_39_9, k79_37_26, k79_37_27, k79_37_89, k79_6_24, k79_13_40, k79_37_90, k79_37_88, k79_28_56, k79_65_23, k79_11_33, k79_97_32, k79_101_112, k79_28_9, k79_37_70, k79_21_61, k79_28_47, k79_28_43, k79_97_51, k79_28_46, k79_28_48, k79_13_29, k79_49_39, k79_107_26, k79_79_12, k79_72_20, k79_72_21, k79_79_14, k79_72_22, k79_72_94, k79_40_33, k79_2_13, k79_2_14, k79_2_12, k79_2_11, k79_42_58, k79_21_45, k79_40_32, k79_25_48, k79_85_20, k79_78_54, k79_72_65, k79_6_23, k79_98_43

Subsystem: Inorganic Ion Transport and Metabolism